Biosynthesis of secondary metabolites - Neisseria animaloris (part 1 of 2)
KEGG pathway nani01110
Organism: Neisseria animaloris (Prokaryotes > Bacteria > Betaproteobacteria > Neisseria)
Projected from a reference pathway through KEGG orthologs, so not all of it need apply to this organism.
Class: Pathway map

Heme biosynthesis, plants and bacteria, glutamate => heme (module M00121, complete in this genome)
(1) L-Glutamate <=> L-Glutamyl-tRNA(Glu). tRNA(Glu) + L-Glutamate + ATP <=> L-Glutamyl-tRNA(Glu) + Diphosphate + AMP (R05578, EC 6.1.1.17). Catalysed by glutamyl-tRNA synthetase: gltX (NCTC12227_01972).
(2) L-Glutamyl-tRNA(Glu) <=> (S)-4-Amino-5-oxopentanoate. L-Glutamyl-tRNA(Glu) + NADPH + H+ <=> (S)-4-Amino-5-oxopentanoate + tRNA(Glu) + NADP+ (R04109, EC 1.2.1.70). Catalysed by glutamyl-tRNA reductase: hemA (NCTC12227_01380).
(3) (S)-4-Amino-5-oxopentanoate <=> 5-Aminolevulinate. 5-Aminolevulinate <=> (S)-4-Amino-5-oxopentanoate (R02272, EC 5.4.3.8). Catalysed by glutamate-1-semialdehyde 2,1-aminomutase: hemL (NCTC12227_00016).
(4) 5-Aminolevulinate <=> Porphobilinogen. 2 5-Aminolevulinate <=> Porphobilinogen + 2 H2O (R00036, EC 4.2.1.24). Catalysed by porphobilinogen synthase: hemB (NCTC12227_00562).
(5) Porphobilinogen <=> Hydroxymethylbilane. 4 Porphobilinogen + H2O <=> Hydroxymethylbilane + 4 Ammonia (R00084, EC 2.5.1.61). Catalysed by hydroxymethylbilane synthase: hemC (NCTC12227_01367).
(6) Hydroxymethylbilane <=> Uroporphyrinogen III. Hydroxymethylbilane <=> Uroporphyrinogen III + H2O (R03165, EC 4.2.1.75). Catalysed by uroporphyrinogen-III synthase: NCTC12227_00494.
(7) Uroporphyrinogen III <=> Coproporphyrinogen III. Uroporphyrinogen III <=> Coproporphyrinogen III + 4 CO2 (R03197, EC 4.1.1.37). Catalysed by uroporphyrinogen decarboxylase: hemE (NCTC12227_00497).
(8) Coproporphyrinogen III <=> Protoporphyrinogen IX. Coproporphyrinogen III + Oxygen <=> Protoporphyrinogen IX + 2 CO2 + 2 H2O (R03220, EC 1.3.3.3). Catalysed by coproporphyrinogen III oxidase: hemF (NCTC12227_00668). Alternatively: Coproporphyrinogen III + 2 S-Adenosyl-L-methionine <=> Protoporphyrinogen IX + 2 CO2 + 2 L-Methionine + 2 5'-Deoxyadenosine (R06895, EC 1.3.98.3). Catalysed by oxygen-independent coproporphyrinogen III oxidase: hemN_2 (NCTC12227_01485).
(9) Protoporphyrinogen IX => Protoporphyrin. Protoporphyrinogen IX + 3 Quinone <=> Protoporphyrin + 3 Hydroquinone (R09489, EC 1.3.5.3). Catalysed by menaquinone-dependent protoporphyrinogen oxidase: hemG (NCTC12227_00017). Alternatively: Protoporphyrinogen IX + 3 Acceptor <=> Protoporphyrin + 3 Reduced acceptor (R12605, EC 1.3.99.-). Catalysed by protoporphyrinogen IX oxidase: NCTC12227_02017.
(10) Protoporphyrin <=> Heme. Protoporphyrin + Fe2+ <=> Heme + 2 H+ (R00310, EC 4.98.1.1). Catalysed by protoporphyrin/coproporphyrin ferrochelatase: hemH (NCTC12227_00449).

Valine/isoleucine biosynthesis, pyruvate => valine / 2-oxobutanoate => isoleucine (module M00019, complete in this genome)
(1) Pyruvate <=> (S)-2-Acetolactate. (S)-2-Acetolactate + CO2 <=> 2 Pyruvate (R00226, EC 2.2.1.6). Catalysed by acetolactate synthase I/II/III large subunit: ilvI (NCTC12227_01524); acetolactate synthase I/III small subunit: ilvH (NCTC12227_01525).
(2) (S)-2-Acetolactate <=> 3-Hydroxy-3-methyl-2-oxobutanoic acid (R05071, EC 1.1.1.86). Catalysed by ketol-acid reductoisomerase: ilvC (NCTC12227_01527).
(3) 3-Hydroxy-3-methyl-2-oxobutanoic acid <=> (R)-2,3-Dihydroxy-3-methylbutanoate. (R)-2,3-Dihydroxy-3-methylbutanoate + NADP+ <=> 3-Hydroxy-3-methyl-2-oxobutanoic acid + NADPH + H+ (R04440, EC 1.1.1.86). Catalysed by ketol-acid reductoisomerase: ilvC.
* Alternative to steps 2-3: (S)-2-Acetolactate => (R)-2,3-Dihydroxy-3-methylbutanoate. (R)-2,3-Dihydroxy-3-methylbutanoate + NADP+ <=> (S)-2-Acetolactate + NADPH + H+ (R04439, EC 1.1.1.86). Catalysed by ketol-acid reductoisomerase: ilvC.
(4) (R)-2,3-Dihydroxy-3-methylbutanoate <=> 3-Methyl-2-oxobutanoic acid. (R)-2,3-Dihydroxy-3-methylbutanoate <=> 3-Methyl-2-oxobutanoic acid + H2O (R04441, EC 4.2.1.9). Catalysed by dihydroxy-acid dehydratase: ilvD_2 (NCTC12227_00982).
(5) 3-Methyl-2-oxobutanoic acid <=> L-Valine. L-Valine + 2-Oxoglutarate <=> 3-Methyl-2-oxobutanoic acid + L-Glutamate (R01214, EC 2.6.1.42). Catalysed by branched-chain amino acid aminotransferase: ilvE (NCTC12227_01300).
(6) New starting compound: 2-Oxobutanoate <=> (S)-2-Aceto-2-hydroxybutanoate. Pyruvate + 2-Oxobutanoate <=> (S)-2-Aceto-2-hydroxybutanoate + CO2 (R08648, EC 2.2.1.6). Catalysed by acetolactate synthase I/II/III large subunit: ilvI; acetolactate synthase I/III small subunit: ilvH.
(7) (S)-2-Aceto-2-hydroxybutanoate <=> (R)-3-Hydroxy-3-methyl-2-oxopentanoate (R05069, EC 1.1.1.86). Catalysed by ketol-acid reductoisomerase: ilvC.
(8) (R)-3-Hydroxy-3-methyl-2-oxopentanoate <=> (R)-2,3-Dihydroxy-3-methylpentanoate. (R)-2,3-Dihydroxy-3-methylpentanoate + NADP+ <=> (R)-3-Hydroxy-3-methyl-2-oxopentanoate + NADPH + H+ (R05068, EC 1.1.1.86). Catalysed by ketol-acid reductoisomerase: ilvC.
(9) (R)-2,3-Dihydroxy-3-methylpentanoate <=> (S)-3-Methyl-2-oxopentanoic acid. (R)-2,3-Dihydroxy-3-methylpentanoate <=> (S)-3-Methyl-2-oxopentanoic acid + H2O (R05070, EC 4.2.1.9). Catalysed by dihydroxy-acid dehydratase: ilvD_2.
(10) (S)-3-Methyl-2-oxopentanoic acid <=> L-Isoleucine. L-Isoleucine + 2-Oxoglutarate <=> (S)-3-Methyl-2-oxopentanoic acid + L-Glutamate (R02199, EC 2.6.1.42). Catalysed by branched-chain amino acid aminotransferase: ilvE.

Histidine biosynthesis, PRPP => histidine (module M00026, complete in this genome)
(1) 5-Phospho-alpha-D-ribose 1-diphosphate <=> 1-(5-Phospho-D-ribosyl)-ATP. 1-(5-Phospho-D-ribosyl)-ATP + Diphosphate <=> ATP + 5-Phospho-alpha-D-ribose 1-diphosphate (R01071, EC 2.4.2.17). Catalysed by ATP phosphoribosyltransferase: hisG (NCTC12227_00366); ATP phosphoribosyltransferase regulatory subunit: hisZ (NCTC12227_00955).
(2) 1-(5-Phospho-D-ribosyl)-ATP <=> Phosphoribosyl-AMP. 1-(5-Phospho-D-ribosyl)-ATP + H2O <=> Phosphoribosyl-AMP + Diphosphate (R04035, EC 3.6.1.31). Catalysed by phosphoribosyl-ATP pyrophosphohydrolase: hisE (NCTC12227_01336).
(3) Phosphoribosyl-AMP <=> 5-(5-Phospho-D-ribosylaminoformimino)-1-(5-phosphoribosyl)-imidazole-4-carboxamide. Phosphoribosyl-AMP + H2O <=> 5-(5-Phospho-D-ribosylaminoformimino)-1-(5-phosphoribosyl)-imidazole-4-carboxamide (R04037, EC 3.5.4.19). Catalysed by phosphoribosyl-AMP cyclohydrolase: hisI (NCTC12227_01335).
(4) 5-(5-Phospho-D-ribosylaminoformimino)-1-(5-phosphoribosyl)-imidazole-4-carboxamide <=> N-(5'-Phospho-D-1'-ribulosylformimino)-5-amino-1-(5''-phospho-D-ribosyl)-4-imidazolecarboxamide (R04640, EC 5.3.1.16). Catalysed by phosphoribosylformimino-5-aminoimidazole carboxamide ribotide isomerase: hisA (NCTC12227_01329).
(5) N-(5'-Phospho-D-1'-ribulosylformimino)-5-amino-1-(5''-phospho-D-ribosyl)-4-imidazolecarboxamide <=> D-erythro-1-(Imidazol-4-yl)glycerol 3-phosphate. N-(5'-Phospho-D-1'-ribulosylformimino)-5-amino-1-(5''-phospho-D-ribosyl)-4-imidazolecarboxamide + L-Glutamine <=> D-erythro-1-(Imidazol-4-yl)glycerol 3-phosphate + 1-(5'-Phosphoribosyl)-5-amino-4-imidazolecarboxamide + L-Glutamate (R04558, EC 4.3.2.10). Catalysed by imidazole glycerol-phosphate synthase subunit HisF: hisF (NCTC12227_01331); imidazole glycerol-phosphate synthase subunit HisH: hisH (NCTC12227_01328).
(6) D-erythro-1-(Imidazol-4-yl)glycerol 3-phosphate <=> 3-(Imidazol-4-yl)-2-oxopropyl phosphate. D-erythro-1-(Imidazol-4-yl)glycerol 3-phosphate <=> 3-(Imidazol-4-yl)-2-oxopropyl phosphate + H2O (R03457, EC 4.2.1.19). Catalysed by imidazoleglycerol-phosphate dehydratase: hisB (NCTC12227_01343).
(7) 3-(Imidazol-4-yl)-2-oxopropyl phosphate <=> L-Histidinol phosphate. L-Histidinol phosphate + 2-Oxoglutarate <=> 3-(Imidazol-4-yl)-2-oxopropyl phosphate + L-Glutamate (R03243, EC 2.6.1.9). Catalysed by histidinol-phosphate aminotransferase: hisC (NCTC12227_01344).
(8) L-Histidinol phosphate <=> L-Histidinol. Reaction R03013. No gene is listed for this step.
(9) L-Histidinol <=> L-Histidinal. L-Histidinol + NAD+ <=> L-Histidinal + NADH + H+ (R03012, EC 1.1.1.23). Catalysed by histidinol dehydrogenase: hisD (NCTC12227_00368).
(10) L-Histidinal <=> L-Histidine. L-Histidinal + H2O + NAD+ <=> L-Histidine + NADH + H+ (R01163, EC 1.1.1.23). Catalysed by histidinol dehydrogenase: hisD.

Siroheme biosynthesis, glutamyl-tRNA => siroheme (module M00846, complete in this genome)
(1) L-Glutamyl-tRNA(Glu) <=> (S)-4-Amino-5-oxopentanoate. Reaction R04109 (hemA), as in step 2 of module M00121.
(2) (S)-4-Amino-5-oxopentanoate <=> 5-Aminolevulinate. Reaction R02272 (hemL), as in step 3 of module M00121.
(3) 5-Aminolevulinate <=> Porphobilinogen. Reaction R00036 (hemB), as in step 4 of module M00121.
(4) Porphobilinogen <=> Hydroxymethylbilane. Reaction R00084 (hemC), as in step 5 of module M00121.
(5) Hydroxymethylbilane <=> Uroporphyrinogen III. Reaction R03165 (NCTC12227_00494), as in step 6 of module M00121.
(6) Uroporphyrinogen III <=> Precorrin 2. 2 S-Adenosyl-L-methionine + Uroporphyrinogen III <=> 2 S-Adenosyl-L-homocysteine + Precorrin 2 (R03194, EC 2.1.1.107). Catalysed by uroporphyrin-III C-methyltransferase / precorrin-2 dehydrogenase / sirohydrochlorin ferrochelatase: cysG (NCTC12227_00753); uroporphyrin-III C-methyltransferase: hemX (NCTC12227_00495).
(7) Precorrin 2 <=> Sirohydrochlorin. Precorrin 2 + NAD+ <=> Sirohydrochlorin + NADH + H+ (R03947, EC 1.3.1.76). Catalysed by uroporphyrin-III C-methyltransferase / precorrin-2 dehydrogenase / sirohydrochlorin ferrochelatase: cysG.
(8) Sirohydrochlorin <=> Siroheme. Siroheme + 2 H+ <=> Fe2+ + Sirohydrochlorin (R02864, EC 4.99.1.4). Catalysed by uroporphyrin-III C-methyltransferase / precorrin-2 dehydrogenase / sirohydrochlorin ferrochelatase: cysG.

Shikimate pathway, phosphoenolpyruvate + erythrose-4P => chorismate (module M00022, complete in this genome)
(1) Phosphoenolpyruvate + D-Erythrose 4-phosphate <=> 2-Dehydro-3-deoxy-D-arabino-heptonate 7-phosphate. Phosphoenolpyruvate + D-Erythrose 4-phosphate + H2O <=> 2-Dehydro-3-deoxy-D-arabino-heptonate 7-phosphate + Orthophosphate (R01826, EC 2.5.1.54). Catalysed by 3-deoxy-7-phosphoheptulonate synthase: aroG (NCTC12227_00081); 3-deoxy-7-phosphoheptulonate synthase: aroF (NCTC12227_00315).
(2) 2-Dehydro-3-deoxy-D-arabino-heptonate 7-phosphate <=> 3-Dehydroquinate. 2-Dehydro-3-deoxy-D-arabino-heptonate 7-phosphate <=> 3-Dehydroquinate + Orthophosphate (R03083, EC 4.2.3.4). Catalysed by 3-dehydroquinate synthase: aroB (NCTC12227_00060).
(3) 3-Dehydroquinate <=> 3-Dehydroshikimate. 3-Dehydroquinate <=> 3-Dehydroshikimate + H2O (R03084, EC 4.2.1.10). Catalysed by 3-dehydroquinate dehydratase I: aroD (NCTC12227_00623).
(4) 3-Dehydroshikimate <=> Shikimate. Shikimate + NADP+ <=> 3-Dehydroshikimate + NADPH + H+ (R02413, EC 1.1.1.25). Catalysed by shikimate dehydrogenase: aroE (NCTC12227_00058).
(5) Shikimate <=> Shikimate 3-phosphate. ATP + Shikimate <=> ADP + Shikimate 3-phosphate (R02412, EC 2.7.1.71). Catalysed by shikimate kinase: aroK (NCTC12227_00061).
(6) Shikimate 3-phosphate <=> 5-O-(1-Carboxyvinyl)-3-phosphoshikimate. Phosphoenolpyruvate + Shikimate 3-phosphate <=> Orthophosphate + 5-O-(1-Carboxyvinyl)-3-phosphoshikimate (R03460, EC 2.5.1.19). Catalysed by 3-phosphoshikimate 1-carboxyvinyltransferase: aroA (NCTC12227_00803).
(7) 5-O-(1-Carboxyvinyl)-3-phosphoshikimate <=> Chorismate. 5-O-(1-Carboxyvinyl)-3-phosphoshikimate <=> Chorismate + Orthophosphate (R01714, EC 4.2.3.5). Catalysed by chorismate synthase: aroC (NCTC12227_01424).

Tryptophan biosynthesis, chorismate => tryptophan (module M00023, complete in this genome)
(1) Chorismate <=> Anthranilate. Chorismate + Ammonia <=> Anthranilate + Pyruvate + H2O (R00985, EC 4.1.3.27). Catalysed by anthranilate synthase component I: trpE (NCTC12227_01028); anthranilate synthase component II: trpG (NCTC12227_00942). Alternatively: Chorismate + L-Glutamine <=> Anthranilate + Pyruvate + L-Glutamate (R00986, EC 4.1.3.27). Catalysed by anthranilate synthase component I: trpE; anthranilate synthase component II: trpG.
(2) Anthranilate <=> N-(5-Phospho-D-ribosyl)anthranilate. N-(5-Phospho-D-ribosyl)anthranilate + Diphosphate <=> Anthranilate + 5-Phospho-alpha-D-ribose 1-diphosphate (R01073, EC 2.4.2.18). Catalysed by anthranilate phosphoribosyltransferase: trpD (NCTC12227_00943).
(3) N-(5-Phospho-D-ribosyl)anthranilate <=> 1-(2-Carboxyphenylamino)-1-deoxy-D-ribulose 5-phosphate (R03509, EC 5.3.1.24). Catalysed by phosphoribosylanthranilate isomerase: trpF (NCTC12227_00244).
(4) 1-(2-Carboxyphenylamino)-1-deoxy-D-ribulose 5-phosphate <=> Indoleglycerol phosphate. 1-(2-Carboxyphenylamino)-1-deoxy-D-ribulose 5-phosphate <=> Indoleglycerol phosphate + CO2 + H2O (R03508, EC 4.1.1.48). Catalysed by indole-3-glycerol phosphate synthase: trpC (NCTC12227_00312).
(5) Indoleglycerol phosphate <=> L-Tryptophan. L-Serine + Indoleglycerol phosphate <=> L-Tryptophan + D-Glyceraldehyde 3-phosphate + H2O (R02722, EC 4.2.1.20). Catalysed by tryptophan synthase alpha chain: trpA (NCTC12227_01266); tryptophan synthase beta chain: trpB (NCTC12227_00245).

Glyoxylate cycle (module M00012, complete in this genome)
(1) Acetyl-CoA + Oxaloacetate <=> Citrate. Citrate + CoA <=> Acetyl-CoA + H2O + Oxaloacetate (R00351, EC 2.3.3.1). Catalysed by citrate synthase: gltA (NCTC12227_01063).
(2) Citrate <=> cis-Aconitate. Citrate <=> cis-Aconitate + H2O (R01325, EC 4.2.1.3). Catalysed by aconitate hydratase 2 / 2-methylisocitrate dehydratase: acnB (NCTC12227_00144).
(3) cis-Aconitate <=> Isocitrate. Isocitrate <=> cis-Aconitate + H2O (R01900, EC 4.2.1.3). Catalysed by aconitate hydratase 2 / 2-methylisocitrate dehydratase: acnB.
(4) Isocitrate <=> Glyoxylate. Isocitrate <=> Succinate + Glyoxylate (R00479, EC 4.1.3.1). Catalysed by isocitrate/methylisocitrate lyase: prpB (NCTC12227_00110).
(5) Acetyl-CoA + Glyoxylate <=> (S)-Malate. (S)-Malate + CoA <=> Acetyl-CoA + H2O + Glyoxylate (R00472, EC 2.3.3.9). Catalysed by malate synthase: glcB (NCTC12227_01283).
(6) (S)-Malate <=> Oxaloacetate. (S)-Malate + NAD+ <=> Oxaloacetate + NADH + H+ (R00342, EC 1.1.1.37). Catalysed by malate dehydrogenase: mdh (NCTC12227_01070).

Threonine biosynthesis, aspartate => homoserine => threonine (module M00018, complete in this genome)
(1) L-Aspartate <=> 4-Phospho-L-aspartate. ATP + L-Aspartate <=> ADP + 4-Phospho-L-aspartate (R00480, EC 2.7.2.4). Catalysed by aspartate kinase: lysC (NCTC12227_00248).
(2) 4-Phospho-L-aspartate <=> L-Aspartate 4-semialdehyde. L-Aspartate 4-semialdehyde + Orthophosphate + NADP+ <=> 4-Phospho-L-aspartate + NADPH + H+ (R02291, EC 1.2.1.11). Catalysed by aspartate-semialdehyde dehydrogenase: asd (NCTC12227_02063).
(3) L-Aspartate 4-semialdehyde <=> L-Homoserine. L-Homoserine + NAD+ <=> L-Aspartate 4-semialdehyde + NADH + H+ (R01773, EC 1.1.1.3). Catalysed by homoserine dehydrogenase: hom (NCTC12227_00732). Alternatively: L-Homoserine + NADP+ <=> L-Aspartate 4-semialdehyde + NADPH + H+ (R01775, EC 1.1.1.3). Catalysed by homoserine dehydrogenase: hom.
(4) L-Homoserine <=> O-Phospho-L-homoserine. ATP + L-Homoserine <=> ADP + O-Phospho-L-homoserine (R01771, EC 2.7.1.39). Catalysed by homoserine kinase type II: thrB (NCTC12227_01468).
(5) O-Phospho-L-homoserine <=> L-Threonine. O-Phospho-L-homoserine + H2O <=> L-Threonine + Orthophosphate (R01466, EC 4.2.3.1). Catalysed by threonine synthase: thrC (NCTC12227_01402).

Leucine biosynthesis, 2-oxoisovalerate => 2-oxoisocaproate (module M00432, complete in this genome)
(1) 3-Methyl-2-oxobutanoic acid + Acetyl-CoA <=> alpha-Isopropylmalate. alpha-Isopropylmalate + CoA <=> Acetyl-CoA + 3-Methyl-2-oxobutanoic acid + H2O (R01213, EC 2.3.3.13). Catalysed by 2-isopropylmalate synthase: leuA (NCTC12227_01521).
(2) alpha-Isopropylmalate <=> (2R,3S)-3-Isopropylmalate. alpha-Isopropylmalate <=> 2-Isopropylmaleate + H2O (R03968, EC 4.2.1.33). Catalysed by 3-isopropylmalate/(R)-2-methylmalate dehydratase large subunit: leuC (NCTC12227_00916); 3-isopropylmalate/(R)-2-methylmalate dehydratase small subunit: leuD1 (NCTC12227_00918). Then: (2R,3S)-3-Isopropylmalate <=> 2-Isopropylmaleate + H2O (R04001, EC 4.2.1.33). Catalysed by 3-isopropylmalate/(R)-2-methylmalate dehydratase large subunit: leuC; 3-isopropylmalate/(R)-2-methylmalate dehydratase small subunit: leuD1.
(3) (2R,3S)-3-Isopropylmalate => 4-Methyl-2-oxopentanoate. (2R,3S)-3-Isopropylmalate + NAD+ <=> (2S)-2-Isopropyl-3-oxosuccinate + NADH + H+ (R04426, EC 1.1.1.85). Catalysed by 3-isopropylmalate dehydrogenase: leuB (NCTC12227_01054). Then: 4-Methyl-2-oxopentanoate + CO2 <=> (2S)-2-Isopropyl-3-oxosuccinate (R01652). Non-enzymatic.

dTDP-L-Rha biosynthesis, Glc-1P => dTDP-L-Rha (module M00793, complete in this genome)
(1) D-Glucose 1-phosphate <=> dTDP-glucose. dTTP + D-Glucose 1-phosphate <=> Diphosphate + dTDP-glucose (R02328, EC 2.7.7.24). Catalysed by glucose-1-phosphate thymidylyltransferase: rfbA (NCTC12227_01273).
(2) dTDP-glucose <=> dTDP-4-oxo-6-deoxy-D-glucose. dTDP-glucose <=> dTDP-4-oxo-6-deoxy-D-glucose + H2O (R06513, EC 4.2.1.46). Catalysed by dTDP-glucose 4,6-dehydratase: rffG (NCTC12227_01272).
(3) dTDP-4-oxo-6-deoxy-D-glucose <=> dTDP-4-dehydro-beta-L-rhamnose (R06514, EC 5.1.3.13). Catalysed by dTDP-4-dehydrorhamnose 3,5-epimerase: rfbC1 (NCTC12227_01274), rmlC (NCTC12227_01556).
(4) dTDP-4-dehydro-beta-L-rhamnose <=> dTDP-L-rhamnose. dTDP-L-rhamnose + NADP+ <=> dTDP-4-dehydro-beta-L-rhamnose + NADPH + H+ (R02777, EC 1.1.1.133). Catalysed by dTDP-4-dehydrorhamnose reductase: rfbD (NCTC12227_01275).

Phenylalanine biosynthesis, chorismate => phenylpyruvate => phenylalanine (module M00024, complete in this genome)
(1) Chorismate <=> Prephenate (R01715, EC 5.4.99.5). Catalysed by chorismate mutase / prephenate dehydratase: pheA (NCTC12227_00183).
(2) Prephenate <=> Phenylpyruvate. Prephenate <=> Phenylpyruvate + H2O + CO2 (R01373, EC 4.2.1.51). Catalysed by chorismate mutase / prephenate dehydratase: pheA.
(3) Phenylpyruvate <=> L-Phenylalanine. L-Phenylalanine + 2-Oxoglutarate <=> Phenylpyruvate + L-Glutamate (R00694, EC 2.6.1.1, 2.6.1.57, 2.6.1.9). Catalysed by aspartate aminotransferase: aspC (NCTC12227_01364); histidinol-phosphate aminotransferase: hisC; aromatic-amino-acid transaminase: tyrB (NCTC12227_01359).

Cysteine biosynthesis, serine => cysteine (module M00021, complete in this genome)
(1) L-Serine <=> O-Acetyl-L-serine. L-Serine + Acetyl-CoA <=> O-Acetyl-L-serine + CoA (R00586, EC 2.3.1.30). Catalysed by serine O-acetyltransferase: cysE (NCTC12227_01660).
(2) O-Acetyl-L-serine + Hydrogen sulfide <=> L-Cysteine. O-Acetyl-L-serine + Hydrogen sulfide <=> L-Cysteine + Acetate (R00897, EC 2.5.1.47). Catalysed by cysteine synthase: cysK (NCTC12227_00890).

Riboflavin biosynthesis, plants and bacteria, GTP => riboflavin/FMN/FAD (module M00125, partly present)
(1) GTP <=> 2,5-Diamino-6-(5-phospho-D-ribosylamino)pyrimidin-4(3H)-one. GTP + 4 H2O <=> Formate + 2,5-Diamino-6-(5-phospho-D-ribosylamino)pyrimidin-4(3H)-one + 2 Orthophosphate (R00425, EC 3.5.4.25). Catalysed by GTP cyclohydrolase II: ribA (NCTC12227_01229); 3,4-dihydroxy 2-butanone 4-phosphate synthase / GTP cyclohydrolase II: ribB (NCTC12227_01111).
(2) 2,5-Diamino-6-(5-phospho-D-ribosylamino)pyrimidin-4(3H)-one <=> 5-Amino-6-(5'-phosphoribosylamino)uracil. 2,5-Diamino-6-(5-phospho-D-ribosylamino)pyrimidin-4(3H)-one + H2O <=> 5-Amino-6-(5'-phosphoribosylamino)uracil + Ammonia (R03459, EC 3.5.4.26). Catalysed by diaminohydroxyphosphoribosylaminopyrimidine deaminase / 5-amino-6-(5-phosphoribosylamino)uracil reductase: ribD (NCTC12227_01669).
(3) 5-Amino-6-(5'-phosphoribosylamino)uracil <=> 5-Amino-6-(5'-phospho-D-ribitylamino)uracil. 5-Amino-6-(5'-phospho-D-ribitylamino)uracil + NADP+ <=> 5-Amino-6-(5'-phosphoribosylamino)uracil + NADPH + H+ (R03458, EC 1.1.1.193). Catalysed by diaminohydroxyphosphoribosylaminopyrimidine deaminase / 5-amino-6-(5-phosphoribosylamino)uracil reductase: ribD.
(4) 5-Amino-6-(5'-phospho-D-ribitylamino)uracil <=> 5-Amino-6-(1-D-ribitylamino)uracil. Reaction R07280. No gene is listed for this step.
(5) New starting compound: D-Ribulose 5-phosphate <=> L-3,4-Dihydroxybutan-2-one 4-phosphate. D-Ribulose 5-phosphate <=> L-3,4-Dihydroxybutan-2-one 4-phosphate + Formate (R07281, EC 4.1.99.12). Catalysed by 3,4-dihydroxy 2-butanone 4-phosphate synthase / GTP cyclohydrolase II: ribB.
(6) 5-Amino-6-(1-D-ribitylamino)uracil + L-3,4-Dihydroxybutan-2-one 4-phosphate <=> 6,7-Dimethyl-8-(D-ribityl)lumazine. 5-Amino-6-(1-D-ribitylamino)uracil + L-3,4-Dihydroxybutan-2-one 4-phosphate <=> 6,7-Dimethyl-8-(D-ribityl)lumazine + 2 H2O + Orthophosphate (R04457, EC 2.5.1.78). Catalysed by 6,7-dimethyl-8-ribityllumazine synthase: ribH (NCTC12227_01114).
(7) 6,7-Dimethyl-8-(D-ribityl)lumazine <=> Riboflavin. 2 6,7-Dimethyl-8-(D-ribityl)lumazine <=> Riboflavin + 5-Amino-6-(1-D-ribitylamino)uracil (R00066, EC 2.5.1.9). Catalysed by riboflavin synthase: ribE (NCTC12227_00775).
(8) Riboflavin <=> FMN. ATP + Riboflavin <=> ADP + FMN (R00549, EC 2.7.1.26). Catalysed by riboflavin kinase / FMN adenylyltransferase: ribF (NCTC12227_01349).
(9) FMN <=> FAD. ATP + FMN <=> Diphosphate + FAD (R00161, EC 2.7.7.2). Catalysed by riboflavin kinase / FMN adenylyltransferase: ribF.

Ubiquinone biosynthesis, prokaryotes, chorismate (+ polyprenyl-PP) => ubiquinol (module M00117, partly present)
(1) Chorismate <=> 4-Hydroxybenzoate. 4-Hydroxybenzoate + Pyruvate <=> Chorismate (R01302, EC 4.1.3.40). Catalysed by chorismate lyase: NCTC12227_00391.
(2) 4-Hydroxybenzoate + all-trans-Polyprenyl diphosphate <=> 4-Hydroxy-3-polyprenylbenzoate. all-trans-Polyprenyl diphosphate + 4-Hydroxybenzoate <=> 4-Hydroxy-3-polyprenylbenzoate + Diphosphate (R05000, EC 2.5.1.39). Catalysed by 4-hydroxybenzoate polyprenyltransferase: ubiA (NCTC12227_00392).
(3) 4-Hydroxy-3-polyprenylbenzoate <=> 2-Polyprenylphenol. 2-Polyprenylphenol + CO2 <=> 4-Hydroxy-3-polyprenylbenzoate (R04985, EC 4.1.1.98). Catalysed by 4-hydroxy-3-polyprenylbenzoate decarboxylase: ubiD (NCTC12227_01455); flavin prenyltransferase: NCTC12227_00611.
(4) 2-Polyprenylphenol <=> 2-Polyprenyl-6-hydroxyphenol. 2-Polyprenylphenol + NADPH + H+ + Oxygen <=> 2-Polyprenyl-6-hydroxyphenol + NADP+ + H2O (R08768, EC 1.14.13.240). Catalysed by 2-polyprenylphenol 6-hydroxylase: ubiF (NCTC12227_00554).
(5) 2-Polyprenyl-6-hydroxyphenol <=> 2-Polyprenyl-6-methoxyphenol. 2-Polyprenyl-6-hydroxyphenol + S-Adenosyl-L-methionine <=> 2-Polyprenyl-6-methoxyphenol + S-Adenosyl-L-homocysteine (R08769, EC 2.1.1.222). Catalysed by 2-polyprenyl-6-hydroxyphenyl methylase / 3-demethylubiquinone-9 3-methyltransferase: ubiG (NCTC12227_00123).
(6) 2-Polyprenyl-6-methoxyphenol <=> 2-Methoxy-6-all-trans-polyprenyl-1,4-benzoquinol. 2-Polyprenyl-6-methoxyphenol + Oxygen <=> 2-Methoxy-6-all-trans-polyprenyl-1,4-benzoquinol + H2O (R12658, EC 1.14.13.-). Catalysed by 2-octaprenyl-6-methoxyphenol hydroxylase: ubiH_1 (NCTC12227_01397).
(7) 2-Methoxy-6-all-trans-polyprenyl-1,4-benzoquinol <=> 5-Methoxy-2-methyl-3-(all-trans-polyprenyl)benzene-1,4-diol. S-Adenosyl-L-methionine + 2-Methoxy-6-all-trans-polyprenyl-1,4-benzoquinol <=> S-Adenosyl-L-homocysteine + 5-Methoxy-2-methyl-3-(all-trans-polyprenyl)benzene-1,4-diol (R09737, EC 2.1.1.201). Catalysed by demethylmenaquinone methyltransferase / 2-methoxy-6-polyprenyl-1,4-benzoquinol methylase: ubiE (NCTC12227_00925).
(8) 5-Methoxy-2-methyl-3-(all-trans-polyprenyl)benzene-1,4-diol <=> 3-Demethylubiquinol. Reaction R12067. No gene is listed for this step.
(9) 3-Demethylubiquinol <=> Ubiquinol. S-Adenosyl-L-methionine + 3-Demethylubiquinol <=> S-Adenosyl-L-homocysteine + Ubiquinol (R12657, EC 2.1.1.64). Catalysed by 2-polyprenyl-6-hydroxyphenyl methylase / 3-demethylubiquinone-9 3-methyltransferase: ubiG.

C5 isoprenoid biosynthesis, non-mevalonate pathway (module M00096, partly present)
(1) D-Glyceraldehyde 3-phosphate + Pyruvate <=> 1-Deoxy-D-xylulose 5-phosphate. Pyruvate + D-Glyceraldehyde 3-phosphate <=> 1-Deoxy-D-xylulose 5-phosphate + CO2 (R05636, EC 2.2.1.7). Catalysed by 1-deoxy-D-xylulose-5-phosphate synthase: dxs (NCTC12227_01639).
(2) 1-Deoxy-D-xylulose 5-phosphate <=> 2-C-Methyl-D-erythritol 4-phosphate. 2-C-Methyl-D-erythritol 4-phosphate + NADP+ <=> 1-Deoxy-D-xylulose 5-phosphate + NADPH + H+ (R05688, EC 1.1.1.267). Catalysed by 1-deoxy-D-xylulose-5-phosphate reductoisomerase: dxr (NCTC12227_02110).
(3) 2-C-Methyl-D-erythritol 4-phosphate <=> 4-(Cytidine 5'-diphospho)-2-C-methyl-D-erythritol. 2-C-Methyl-D-erythritol 4-phosphate + CTP <=> 4-(Cytidine 5'-diphospho)-2-C-methyl-D-erythritol + Diphosphate (R05633, EC 2.7.7.60). Catalysed by 2-C-methyl-D-erythritol 4-phosphate cytidylyltransferase: ispD (NCTC12227_01187).
(4) 4-(Cytidine 5'-diphospho)-2-C-methyl-D-erythritol <=> 2-Phospho-4-(cytidine 5'-diphospho)-2-C-methyl-D-erythritol. 4-(Cytidine 5'-diphospho)-2-C-methyl-D-erythritol + ATP <=> 2-Phospho-4-(cytidine 5'-diphospho)-2-C-methyl-D-erythritol + ADP (R05634, EC 2.7.1.148). Catalysed by 4-diphosphocytidyl-2-C-methyl-D-erythritol kinase: ipk (NCTC12227_01409).
(5) 2-Phospho-4-(cytidine 5'-diphospho)-2-C-methyl-D-erythritol <=> 2-C-Methyl-D-erythritol 2,4-cyclodiphosphate. 2-Phospho-4-(cytidine 5'-diphospho)-2-C-methyl-D-erythritol <=> 2-C-Methyl-D-erythritol 2,4-cyclodiphosphate + CMP (R05637, EC 4.6.1.12). Catalysed by 2-C-methyl-D-erythritol 2,4-cyclodiphosphate synthase: ispF (NCTC12227_00491).
(6) 2-C-Methyl-D-erythritol 2,4-cyclodiphosphate <=> 1-Hydroxy-2-methyl-2-butenyl 4-diphosphate. 2-C-Methyl-D-erythritol 2,4-cyclodiphosphate + 2 Reduced ferredoxin <=> 1-Hydroxy-2-methyl-2-butenyl 4-diphosphate + H2O + 2 Oxidized ferredoxin (R08689, EC 1.17.7.1). Catalysed by (E)-4-hydroxy-3-methylbut-2-enyl-diphosphate synthase: ispG (NCTC12227_00994). Alternatively: 1-Hydroxy-2-methyl-2-butenyl 4-diphosphate + H2O + Oxidized flavodoxin <=> 2-C-Methyl-D-erythritol 2,4-cyclodiphosphate + Reduced flavodoxin (R10859, EC 1.17.7.3). Catalysed by (E)-4-hydroxy-3-methylbut-2-enyl-diphosphate synthase: ispG.
(7) 1-Hydroxy-2-methyl-2-butenyl 4-diphosphate <=> Isopentenyl diphosphate. 1-Hydroxy-2-methyl-2-butenyl 4-diphosphate + 2 Reduced ferredoxin + 2 H+ <=> Isopentenyl diphosphate + 2 Oxidized ferredoxin + H2O (R05884, EC 1.17.7.4). Catalysed by 4-hydroxy-3-methylbut-2-en-1-yl diphosphate reductase: ispH (NCTC12227_01429).
(8) Isopentenyl diphosphate <=> Dimethylallyl diphosphate. Reaction R01123. No gene is listed for this step.

Lysine biosynthesis, DAP aminotransferase pathway, aspartate => lysine (module M00527, partly present)
(1) L-Aspartate <=> 4-Phospho-L-aspartate. Reaction R00480 (lysC), as in step 1 of module M00018.
(2) 4-Phospho-L-aspartate <=> L-Aspartate 4-semialdehyde. Reaction R02291 (asd), as in step 2 of module M00018.
(3) L-Aspartate 4-semialdehyde <=> (2S,4S)-4-Hydroxy-2,3,4,5-tetrahydrodipicolinate. L-Aspartate 4-semialdehyde + Pyruvate <=> (2S,4S)-4-Hydroxy-2,3,4,5-tetrahydrodipicolinate + H2O (R10147, EC 4.3.3.7). Catalysed by 4-hydroxy-tetrahydrodipicolinate synthase: dapA (NCTC12227_00386).
(4) (2S,4S)-4-Hydroxy-2,3,4,5-tetrahydrodipicolinate <=> 2,3,4,5-Tetrahydrodipicolinate. 2,3,4,5-Tetrahydrodipicolinate + NAD+ + H2O <=> (2S,4S)-4-Hydroxy-2,3,4,5-tetrahydrodipicolinate + NADH + H+ (R04198, EC 1.17.1.8). Catalysed by 4-hydroxy-tetrahydrodipicolinate reductase: dapB (NCTC12227_01566). Alternatively: 2,3,4,5-Tetrahydrodipicolinate + NADP+ + H2O <=> (2S,4S)-4-Hydroxy-2,3,4,5-tetrahydrodipicolinate + NADPH + H+ (R04199, EC 1.17.1.8). Catalysed by 4-hydroxy-tetrahydrodipicolinate reductase: dapB.
(5) 2,3,4,5-Tetrahydrodipicolinate <=> LL-2,6-Diaminoheptanedioate. Reaction R07613. No gene is listed for this step.
(6) LL-2,6-Diaminoheptanedioate <=> meso-2,6-Diaminoheptanedioate (R02735, EC 5.1.1.7). Catalysed by diaminopimelate epimerase: dapF (NCTC12227_00893).
(7) meso-2,6-Diaminoheptanedioate <=> L-Lysine. meso-2,6-Diaminoheptanedioate <=> L-Lysine + CO2 (R00451, EC 4.1.1.20). Catalysed by diaminopimelate decarboxylase: lysA (NCTC12227_01851).

Ornithine-ammonia cycle (module M00978, partly present)
(1) Ammonia <=> L-Glutamine. ATP + L-Glutamate + Ammonia <=> ADP + Orthophosphate + L-Glutamine (R00253, EC 6.3.1.2). Catalysed by glutamine synthetase: glnA (NCTC12227_00057).
(2) L-Glutamine <=> Carbamoyl phosphate. 2 ATP + L-Glutamine + HCO3- + H2O <=> 2 ADP + Orthophosphate + L-Glutamate + Carbamoyl phosphate (R00575, EC 6.3.5.5). Catalysed by carbamoyl-phosphate synthase large subunit: carB (NCTC12227_02130); carbamoyl-phosphate synthase small subunit: carA (NCTC12227_02134).
(3) Carbamoyl phosphate <=> L-Citrulline. Carbamoyl phosphate + L-Ornithine <=> Orthophosphate + L-Citrulline (R01398, EC 2.1.3.3). Catalysed by ornithine carbamoyltransferase: arcB (NCTC12227_00148).
(4) L-Citrulline <=> N-(L-Arginino)succinate. ATP + L-Citrulline + L-Aspartate <=> AMP + Diphosphate + N-(L-Arginino)succinate (R01954, EC 6.3.4.5). Catalysed by argininosuccinate synthase: argG (NCTC12227_00251).
(5) N-(L-Arginino)succinate <=> L-Arginine. N-(L-Arginino)succinate <=> Fumarate + L-Arginine (R01086, EC 4.3.2.1). Catalysed by argininosuccinate lyase: argH (NCTC12227_01378).
(6) L-Arginine <=> CO2 + Ammonia. Reaction R13308. No gene is listed for this step.

Pantothenate biosynthesis, valine/L-aspartate => pantothenate (module M00119, partly present)
(1) L-Valine <=> 3-Methyl-2-oxobutanoic acid. Reaction R01214 (ilvE), as in step 5 of module M00019.
(2) 3-Methyl-2-oxobutanoic acid <=> 2-Dehydropantoate. 5,10-Methylenetetrahydrofolate + 3-Methyl-2-oxobutanoic acid + H2O <=> Tetrahydrofolate + 2-Dehydropantoate (R01226, EC 2.1.2.11). Catalysed by 3-methyl-2-oxobutanoate hydroxymethyltransferase: panB (NCTC12227_00591).
(3) 2-Dehydropantoate <=> (R)-Pantoate. Reaction R02472. No gene is listed for this step.
(4) New starting compound: L-Aspartate <=> beta-Alanine. L-Aspartate <=> beta-Alanine + CO2 (R00489, EC 4.1.1.11). Catalysed by aspartate 1-decarboxylase: panD (NCTC12227_00815).
(5) (R)-Pantoate + beta-Alanine <=> Pantothenate. ATP + (R)-Pantoate + beta-Alanine <=> AMP + Diphosphate + Pantothenate (R02473, EC 6.3.2.1). Catalysed by pantoate--beta-alanine ligase: panC (NCTC12227_00590).

C10-C20 isoprenoid biosynthesis, bacteria (module M00364, partly present)
(1) Dimethylallyl diphosphate + Isopentenyl diphosphate <=> Geranyl diphosphate. Dimethylallyl diphosphate + Isopentenyl diphosphate <=> Diphosphate + Geranyl diphosphate (R01658, EC 2.5.1.1). Catalysed by farnesyl diphosphate synthase: ispA (NCTC12227_01997).
(2) Geranyl diphosphate + Isopentenyl diphosphate <=> trans,trans-Farnesyl diphosphate. Geranyl diphosphate + Isopentenyl diphosphate <=> Diphosphate + trans,trans-Farnesyl diphosphate (R02003, EC 2.5.1.10). Catalysed by farnesyl diphosphate synthase: ispA.
(3) trans,trans-Farnesyl diphosphate + Isopentenyl diphosphate <=> Geranylgeranyl diphosphate. Reaction R02061. No gene is listed for this step.

Further reactions
* Geranylgeranyl diphosphate <=> Prephytoene diphosphate. 2 Geranylgeranyl diphosphate <=> Diphosphate + Prephytoene diphosphate (R02065, EC 2.5.1.32). Catalysed by 15-cis-phytoene synthase: crtM_1 (NCTC12227_01023).
* Prephytoene diphosphate <=> 15-cis-Phytoene. Prephytoene diphosphate <=> Diphosphate + 15-cis-Phytoene (R04218, EC 2.5.1.32). Catalysed by 15-cis-phytoene synthase: crtM_1.
* Acetyl-CoA <=> Acetoacetyl-CoA. 2 Acetyl-CoA <=> CoA + Acetoacetyl-CoA (R00238, EC 2.3.1.9). Catalysed by acetyl-CoA C-acetyltransferase: thlA (NCTC12227_01490).
* trans-Anhydromevalonate 5-phosphate <=> Isopentenyl phosphate. trans-Anhydromevalonate 5-phosphate <=> Isopentenyl phosphate + CO2 (R12895, EC 4.1.1.126). Catalysed by flavin prenyltransferase: NCTC12227_00611.
* 2-Phosphoglycolate <=> Glycolate. 2-Phosphoglycolate + H2O <=> Glycolate + Orthophosphate (R01334, EC 3.1.3.18). Catalysed by phosphoglycolate phosphatase: ppaX (NCTC12227_00028), gph_1 (NCTC12227_00488).
* Hydrogen peroxide <=> Oxygen. 2 Hydrogen peroxide <=> Oxygen + 2 H2O (R00009, EC 1.11.1.6). Catalysed by catalase: katA (NCTC12227_01710).
* Glycine <=> L-Serine. 5,10-Methylenetetrahydrofolate + Glycine + H2O <=> Tetrahydrofolate + L-Serine (R00945, EC 2.1.2.1). Catalysed by glycine hydroxymethyltransferase: glyA (NCTC12227_00604).
* Hydroxypyruvate <=> D-Glycerate. D-Glycerate + NAD+ <=> Hydroxypyruvate + NADH + H+ (R01388, EC 1.1.1.29). Catalysed by glycerate dehydrogenase: NCTC12227_01977.
* Glycine <=> Ammonia. Glycine + Tetrahydrofolate + NAD+ <=> 5,10-Methylenetetrahydrofolate + Ammonia + CO2 + NADH + H+ (R01221, EC 1.4.1.27). Catalysed by glycine cleavage system P protein (glycine dehydrogenase): gcvP (NCTC12227_01498); dihydrolipoyl dehydrogenase: pdhD (NCTC12227_00201), lpd (NCTC12227_01059), lpdA (NCTC12227_01091); glycine cleavage system T protein (aminomethyltransferase): gcvT (NCTC12227_01517); glycine cleavage system H protein: gcvH (NCTC12227_01520).
* 1,4-Dihydroxy-2-naphthoate + all-trans-Polyprenyl diphosphate <=> Demethylmenaquinol. all-trans-Polyprenyl diphosphate + 1,4-Dihydroxy-2-naphthoate <=> Demethylmenaquinol + Diphosphate + CO2 (R10757, EC 2.5.1.74). Catalysed by 1,4-dihydroxy-2-naphthoate polyprenyltransferase: menA (NCTC12227_00215).
* Demethylmenaquinol <=> Menaquinol. Demethylmenaquinol + S-Adenosyl-L-methionine <=> Menaquinol + S-Adenosyl-L-homocysteine (R09736, EC 2.1.1.163). Catalysed by demethylmenaquinone methyltransferase / 2-methoxy-6-polyprenyl-1,4-benzoquinol methylase: ubiE.
* 3,4-Dihydroxy-L-phenylalanine <=> 4,5-seco-Dopa. 3,4-Dihydroxy-L-phenylalanine + Oxygen <=> 4,5-seco-Dopa (R08836, EC 1.13.11.-). Catalysed by 4,5-DOPA dioxygenase extradiol: ygiD (NCTC12227_00696).
* D-Mannose 6-phosphate <=> D-Mannose 1-phosphate (R01818, EC 5.4.2.8). Catalysed by phosphomannomutase / phosphoglucomutase: algC (NCTC12227_01175).
